One subsystem of Clostridium_15 (cgj-tang/MAMBO_MCMC_run), a genome-scale metabolic model of an organism or community that the file does not name: 3 reactions and 2 genes.
The model file names no subsystems; reactions are grouped by the subsystem or pathway that their identifiers have in BiGG, VMH, KEGG or MetaCyc, so a group may be only a fragment of its pathway.

reaction | equation | compartment | EC | gene rule | PMID
Tetrahydrofolate:L-glutamate gamma-ligase (ADP-forming) | ATP + L-Glutamate + Tetrahydrofolate -> ADP + Phosphate + H+ + THF-L-glutamate | cytosol_0 | 6.3.2.17 | (kb|g.376.peg.1984) and (kb|g.376.peg.1984) | -
2-Amino-4-hydroxy-6-(erythro-1,2,3-trihydroxypropyl) | 3 H2O + 7,8-Dihydroneopterin 3'-triphosphate -> 3 Phosphate + 3 H+ + Dihydroneopterin | cytosol_0 | 3.1.3.1 | kb|g.376.peg.2533 | -
7,8-dihydropteroate:L-glutamate ligase (ADP-forming) | ATP + L-Glutamate + Dihydropteroate -> ADP + Phosphate + H+ + Dihydrofolate | cytosol_0 | 6.3.2.12, 6.3.2.17 | (kb|g.376.peg.1984) and (kb|g.376.peg.1984) | -

Genes: kb|g.376.peg.1984, kb|g.376.peg.2533

Subsystem: Folate biosynthesis